A KEGG organism pathway
Organism: Ochrobactrum sp. BTU1 (Prokaryotes > Bacteria > Alphaproteobacteria > Ochrobactrum)
Derived from the reference map by orthology, which does not show that the pathway is active here.
Only part of this genome's gene assignments is listed here.

## Reaction sequence 1 (genes listed for only part of it)
1) D-Glyceraldehyde 3-phosphate + Pyruvate <=> 1-Deoxy-D-xylulose 5-phosphate. Pyruvate + D-Glyceraldehyde 3-phosphate <=> 1-Deoxy-D-xylulose 5-phosphate + CO2 (R05636, EC 2.2.1.7). Catalysed by 1-deoxy-D-xylulose-5-phosphate synthase: dxs (KMS41_02205).
2) 1-Deoxy-D-xylulose 5-phosphate => 2-C-Methyl-D-erythritol 4-phosphate. Reaction R05688.
3) 2-C-Methyl-D-erythritol 4-phosphate => 4-(Cytidine 5'-diphospho)-2-C-methyl-D-erythritol. 2-C-Methyl-D-erythritol 4-phosphate + CTP <=> 4-(Cytidine 5'-diphospho)-2-C-methyl-D-erythritol + Diphosphate (R05633, EC 2.7.7.60). Catalysed by 2-C-methyl-D-erythritol 4-phosphate cytidylyltransferase / 2-C-methyl-D-erythritol 2,4-cyclodiphosphate synthase: KMS41_05600.
4) 4-(Cytidine 5'-diphospho)-2-C-methyl-D-erythritol => 2-Phospho-4-(cytidine 5'-diphospho)-2-C-methyl-D-erythritol. Reaction R05634.
5) 2-Phospho-4-(cytidine 5'-diphospho)-2-C-methyl-D-erythritol => 2-C-Methyl-D-erythritol 2,4-cyclodiphosphate. 2-Phospho-4-(cytidine 5'-diphospho)-2-C-methyl-D-erythritol <=> 2-C-Methyl-D-erythritol 2,4-cyclodiphosphate + CMP (R05637, EC 4.6.1.12). Catalysed by 2-C-methyl-D-erythritol 4-phosphate cytidylyltransferase / 2-C-methyl-D-erythritol 2,4-cyclodiphosphate synthase: KMS41_05600.
6) 2-C-Methyl-D-erythritol 2,4-cyclodiphosphate => 1-Hydroxy-2-methyl-2-butenyl 4-diphosphate. 2-C-Methyl-D-erythritol 2,4-cyclodiphosphate + 2 Reduced ferredoxin <=> 1-Hydroxy-2-methyl-2-butenyl 4-diphosphate + H2O + 2 Oxidized ferredoxin (R08689, EC 1.17.7.1). Catalysed by (E)-4-hydroxy-3-methylbut-2-enyl-diphosphate synthase: ispG (KMS41_09440). Alternatively: 1-Hydroxy-2-methyl-2-butenyl 4-diphosphate + H2O + Oxidized flavodoxin <=> 2-C-Methyl-D-erythritol 2,4-cyclodiphosphate + Reduced flavodoxin (R10859, EC 1.17.7.3). Catalysed by (E)-4-hydroxy-3-methylbut-2-enyl-diphosphate synthase: ispG.
7) 1-Hydroxy-2-methyl-2-butenyl 4-diphosphate => Isopentenyl diphosphate. 1-Hydroxy-2-methyl-2-butenyl 4-diphosphate + 2 Reduced ferredoxin + 2 H+ <=> Isopentenyl diphosphate + 2 Oxidized ferredoxin + H2O (R05884, EC 1.17.7.4). Catalysed by 4-hydroxy-3-methylbut-2-en-1-yl diphosphate reductase: ispH (KMS41_02445).
8) Isopentenyl diphosphate <=> Dimethylallyl diphosphate. Reaction R01123.

## Further reactions
  Acetyl-CoA <=> Acetoacetyl-CoA. 2 Acetyl-CoA <=> CoA + Acetoacetyl-CoA (R00238, EC 2.3.1.9). Catalysed by acetyl-CoA C-acetyltransferase: KMS41_08280, bktB (KMS41_22840).
  1-Hydroxy-2-methyl-2-butenyl 4-diphosphate => Dimethylallyl diphosphate. Dimethylallyl diphosphate + 2 Oxidized ferredoxin + H2O <=> 1-Hydroxy-2-methyl-2-butenyl 4-diphosphate + 2 Reduced ferredoxin + 2 H+ (R08210, EC 1.17.7.4). Catalysed by 4-hydroxy-3-methylbut-2-en-1-yl diphosphate reductase: ispH.

This pathway is Terpenoid backbone biosynthesis - Ochrobactrum sp. BTU1.
KEGG pathway occ00900
Class: Metabolism > Metabolism of terpenoids and polyketides
